Cardiolipin Biosynthesis CL(a-13:0/a-17:0/i-12:0/a-13:0) (SMP0044397, PW045301)

Organism: Homo sapiens
Category: Disease

Summary:
Cardiolipin (CL) is an important component of the inner mitochondrial membrane where it constitutes about 20% of the total lipid composition. It is essential for the optimal function of numerous enzymes that are involved in mitochondrial energy metabolism. (Wikipedia) Cardiolipin biosynthesis occurs mainly in the mitochondria, but there also exists an alternative synthesis route for CDP-diacylglycerol that takes place in the endoplasmic reticulum. This second route may supplement this pathway. All membrane-localized enzymes are coloured dark green in the image. First, dihydroxyacetone phosphate (or glycerone phosphate) from glycolysis is used by the cytosolic enzyme glycerol-3-phosphate dehydrogenase [NAD(+)] to synthesize sn-glycerol 3-phosphate. Second, the mitochondrial outer membrane enzyme glycerol-3-phosphate acyltransferase esterifies an acyl-group to the sn-1 position of sn-glycerol 3-phosphate to form 1-acyl-sn-glycerol 3-phosphate (lysophosphatidic acid or LPA). Third, the enzyme 1-acyl-sn-glycerol-3-phosphate acyltransferase converts LPA into phosphatidic acid (PA or 1,2-diacyl-sn-glycerol 3-phosphate) by esterifying an acyl-group to the sn-2 position of the glycerol backbone. PA is then transferred to the inner mitochondrial membrane to continue cardiolipin synthesis. Fourth, magnesium-dependent phosphatidate cytidylyltransferase catalyzes the conversion of PA into CDP-diacylglycerol. Fifth, CDP-diacylglycerol--glycerol-3-phosphate 3-phosphatidyltransferase synthesizes phosphatidylglycerophosphate (PGP). Sixth, phosphatidylglycerophosphatase and protein-tyrosine phosphatase dephosphorylates PGP to form phosphatidylglycerol (PG). Last, cardiolipin synthase catalyzes the synthesis of cardiolipin by transferring a phosphatidyl group from a second CDP-diacylglycerol to PG. It requires a divalent metal cation cofactor. Newly synthesized cardiolipins undergo remodeling, a process carried out by the enzyme tafazzin. A mutated tafazzin gene disrupts this post-synthetic remodeling and causes Barth syndrome (BTHS), an X-linked human disease (PMID: 16973164). BTHS patients seem to lack acyl specificity and consequently, many potential cardiolipin species can exist (PMID: 16226238).

Reactions:
1. NADH + Dihydroxyacetone phosphate + Hydrogen Ion => NAD + Glycerol 3-phosphate; enzyme: Glycerol-3-phosphate dehydrogenase [NAD(+)], cytoplasmic (GPD1)
2. Anteisotridecanoyl-CoA + Glycerol 3-phosphate => Coenzyme A + LPA(a-13:0/0:0); enzyme: Glycerol-3-phosphate acyltransferase 1, mitochondrial (GPAM)
3. Anteisoheptadecanoyl-CoA + LPA(a-13:0/0:0) => Coenzyme A + PA(a-13:0/a-17:0); enzyme: 1-acyl-sn-glycerol-3-phosphate acyltransferase epsilon (AGPAT5)
4. Cytidine triphosphate + PA(a-13:0/a-17:0) => CDP-DG(a-13:0/a-17:0) + Pyrophosphate; enzyme: Phosphatidate cytidylyltransferase 2 (CDS2); EC 2.7.7.41
5. CDP-DG(a-13:0/a-17:0) + Glycerol 3-phosphate => Cytidine monophosphate + PGP(a-13:0/a-17:0); enzyme: CDP-diacylglycerol--glycerol-3-phosphate 3-phosphatidyltransferase, mitochondrial (PGS1); EC 2.7.8.5
6. Water + PGP(a-13:0/a-17:0) => PG(a-13:0/a-17:0) + Phosphate; enzyme: Phosphatidylglycerophosphatase and protein-tyrosine phosphatase 1 (PTPMT1)
7. PG(a-13:0/a-17:0) + CDP-DG(i-12:0/a-13:0) => Cytidine monophosphate + CL(a-13:0/a-17:0/i-12:0/a-13:0); enzyme: Cardiolipin synthase (CRLS1)

Linked pathways:
Glycolysis via Dihydroxyacetone phosphate

Proteins:
Phosphatidate cytidylyltransferase 2 (CDS2, O95674); Cardiolipin synthase (CRLS1, Q9UJA2); CDP-diacylglycerol--glycerol-3-phosphate 3-phosphatidyltransferase, mitochondrial (PGS1, Q32NB8); Glycerol-3-phosphate acyltransferase 1, mitochondrial (GPAM, Q9HCL2); Glycerol-3-phosphate dehydrogenase [NAD(+)], cytoplasmic (GPD1, P21695); Phosphatidylglycerophosphatase and protein-tyrosine phosphatase 1 (PTPMT1, Q8WUK0); 1-acyl-sn-glycerol-3-phosphate acyltransferase epsilon (AGPAT5, Q9NUQ2)

Metabolites:
Anteisoheptadecanoyl-CoA; Anteisotridecanoyl-CoA; CDP-DG(a-13:0/a-17:0); CDP-DG(i-12:0/a-13:0); CL(a-13:0/a-17:0/i-12:0/a-13:0); Coenzyme A; Cytidine monophosphate; Cytidine triphosphate; Dihydroxyacetone phosphate; Glycerol 3-phosphate; Hydrogen Ion; LPA(a-13:0/0:0); NAD; NADH; PA(a-13:0/a-17:0); PG(a-13:0/a-17:0); PGP(a-13:0/a-17:0); Phosphate; Pyrophosphate; Water

References:
PMID 16678169, PMID 21173190, PMID 22409430, PMID 18238778, PMID 16460752, PMID 24549054, PMID 7772607, PMID 14702039, PMID 17974005